One subsystem of AGORA2 Streptococcus agalactiae STIR CD 29, a genome-scale metabolic model of Streptococcus agalactiae STIR CD 29, version 2.01: 122 reactions and 14 genes.

reaction | equation | compartment | EC | gene rule | PMID
14-methyl-hexa-decanoyl-ACP[acyl-carrier-protein] transferase | 14-methyl-hexa-decanoyl-ACP + CoA <-> acyl carrier protein + fa12coa,Anteiso-C17:0 CoA Anteisoheptadecanoyl-CoA | cytosol | 2.3.1.180 | SAG0133_RS0106555 | -
2-methylbutanoyl-CoA[acyl-carrier-protein] transferase | 2-methylbutanoyl-CoA(4-) + acyl carrier protein <-> 2-methylbutanoyl-ACP,2-methylbutyryl-ACP + CoA | cytosol | 2.3.1.180 | SAG0133_RS0106555 | -
12-methyl-tetra-decanoyl-ACP[acyl-carrier-protein] transferase | 12-methyl-tetra-decanoyl-ACP + CoA <-> acyl carrier protein + fa4coa,Anteiso-C15:0 CoA Anteisopentadecanoyl-CoA | cytosol | 2.3.1.180 | SAG0133_RS0106555 | -
2-methylpropionyl-CoA[acyl-carrier-protein] transferase | acyl carrier protein + isobutyryl-CoA(4-) <-> 2-methylpropionyl-ACP,isobutyryl-ACP + CoA | cytosol | 2.3.1.180 | SAG0133_RS0106555 | -
14-methyl-pentadecanoyl-ACP[acyl-carrier-protein] transferase | 14-methyl-pentadecanoyl-ACP + CoA <-> acyl carrier protein + fa6coa,Iso-C16:0 CoA Isohexadecanoyl-CoA | cytosol | 2.3.1.180 | SAG0133_RS0106555 | -
15-methyl-hexa-decanoyl-ACP[acyl-carrier-protein] transferase | 15-methyl-hexa-decanoyl-ACP + CoA <-> acyl carrier protein + fa11coa, Iso-C17:0 CoA Isoheptadecanoyl-CoA | cytosol | 2.3.1.180 | SAG0133_RS0106555 | -
13-methyl-tetra-decanoyl-ACP[acyl-carrier-protein] transferase | 13-methyl-tetra-decanoyl-ACP + CoA <-> acyl carrier protein + fa3coa,Iso-C15:0 CoA Isopentadecanoyl-CoA | cytosol | 2.3.1.180 | SAG0133_RS0106555 | -
12-methyl-tridecanoyl-ACP[acyl-carrier-protein] transferase | 12-methyl-tridecanoyl-ACP + CoA <-> acyl carrier protein + fa1coa,Iso-C14:0 CoA Isotetradecanoyl-CoA | cytosol | 2.3.1.180 | SAG0133_RS0106555 | -
3-methylbutanoyl-CoA[acyl-carrier-protein] transferase | acyl carrier protein + Isovaleryl-CoA <-> 3-methylbutanoyl-ACP,isovaleryl-ACP + CoA | cytosol | 2.3.1.180 | SAG0133_RS0106555 | -
hexadecanoyl-ACP[acyl-carrier-protein] transferase | CoA + Palmitoyl-ACP (n-C16:0ACP) <-> acyl carrier protein + Palmitoyl-CoA (n-C16:0CoA) | cytosol | 2.3.1.180 | SAG0133_RS0106555 | -
stearyl-ACP[acyl-carrier-protein] transferase | CoA + Octadecanoyl-ACP (n-C18:0ACP) <-> acyl carrier protein + Stearoyl-CoA (n-C18:0CoA) | cytosol | 2.3.1.180 | SAG0133_RS0106555 | -
tetradecanoyl-ACP[acyl-carrier-protein] transferase | CoA + Myristoyl-ACP (n-C14:0ACP) <-> acyl carrier protein + Tetradecanoyl-CoA (n-C14:0CoA) | cytosol | 2.3.1.180 | SAG0133_RS0106555 | -
myristoyl-1-acylglycerol-3-phosphate O-acyltransferase | 1-tetradecanoyl-sn-glycerol 3-phosphate + Tetradecanoyl-CoA (n-C14:0CoA) -> CoA + 1,2-ditetradecanoyl-sn-glycerol 3-phosphate | cytosol | 2.3.1.51 | SAG0133_RS0102070 | -
CDP-diacylglycerol synthetase (n-C14:0) | CTP + H+ + 1,2-ditetradecanoyl-sn-glycerol 3-phosphate -> CDP-1,2-ditetradecanoylglycerol + Diphosphate | cytosol | 2.7.7.41 | SAG0133_RS0101560 | -
Phosphatidylglycerol synthase (n-C14:0) | CDP-1,2-ditetradecanoylglycerol + Glycerol 3-phosphate -> CMP + H+ + Phosphatidylglycerophosphate (ditetradecanoyl, n-C14:0) | cytosol | 2.7.8.5 | SAG0133_RS0105555 | -
phosphatidylglycerol phosphate phosphatase (n-C14:0) | H2O + Phosphatidylglycerophosphate (ditetradecanoyl, n-C14:0) -> Phosphatidylglycerol (ditetradecanoyl, n-C14:0) + phosphate | cytosol | 3.1.3.27 | SAG0133_RS0100865 | -
myristoyl-cardiolipin synthase | 2 Phosphatidylglycerol (ditetradecanoyl, n-C14:0) <-> cardiolipin (tetratetradecanoyl, n-C14:0) + Glycerol | cytosol | 2.7.8.- | SAG0133_RS0105790 | -
palmitoyl-cardiolipin synthase | 2 Phosphatidylglycerol (dihexadecanoyl, n-C16:0) <-> cardiolipin (tetrahexadecanoyl, n-C16:0) + Glycerol | cytosol | 2.7.8.- | SAG0133_RS0105790 | -
stearoyl-cardiolipin synthase | 2 Phosphatidylglycerol (dioctadecanoyl, n-C18:0) <-> cardiolipin (tetraoctadecanoyl, n-C18:0) + Glycerol | cytosol | 2.7.8.- | SAG0133_RS0105790 | -
anteisopentadecanoyl-cardiolipin synthase | 2 Phosphatidylglycerol (12-methyl-tetradecanoyl, anteiso-C15) <-> cardiolipin (12-methyl-tetradecanoyl, anteiso-C15) + Glycerol | cytosol | 2.7.8.- | SAG0133_RS0105790 | -
anteisoheptadecanoyl-cardiolipin synthase | 2 Phosphatidylglycerol (14-methyl-hexadecanoyl, anteiso-C17) <-> cardiolipin (14-methyl-hexadecanoyl, anteiso-C17) + Glycerol | cytosol | 2.7.8.- | SAG0133_RS0105790 | -
isotetradecanoyl-cardiolipin synthase | 2 Phosphatidylglycerol (12-methyltridecanoyl, iso-C14) <-> cardiolipin (12-methyl-tridecanoyl, iso-C14) + Glycerol | cytosol | 2.7.8.- | SAG0133_RS0105790 | -
isopentadecanoyl-cardiolipin synthase | 2 Phosphatidylglycerol (13-methyltetradecanoyl, iso-C15) <-> cardiolipin (13-methyl-tetradecanoyl, iso-C15) + Glycerol | cytosol | 2.7.8.- | SAG0133_RS0105790 | -
isohexadecanoyl-cardiolipin synthase | 2 Phosphatidylglycerol (14-methylpentadecanoyl, iso-C16) <-> cardiolipin (14-methyl-pentadecanoyl, iso-C16) + Glycerol | cytosol | 2.7.8.- | SAG0133_RS0105790 | -
isoheptadecanoyl-cardiolipin synthase | 2 Phosphatidylglycerol (15-methyl-hexadecanoyl, iso-C17) <-> cardiolipin (15-methyl-hexadecanoyl, iso-C17) + Glycerol | cytosol | 2.7.8.- | SAG0133_RS0105790 | -
Glycerol dehydrogenase | Glycerol + NAD+ -> glycerone + H+ + NADH | cytosol | 1.1.1.6 | SAG0133_RS0108440 | -
Glycerol Kinase | ATP + Glycerol -> ADP + Glycerol 3-phosphate + H+ | cytosol | 2.7.1.30 | SAG0133_RS10065 | -
glycerol-3-phosphate acyltransferase (C12:0) | Dodecanoyl-ACP (n-C12:0ACP) + Glycerol 3-phosphate -> 1-acyl-sn-glycerol 3-phosphate(2-) + acyl carrier protein | cytosol | 2.3.1.15 | SAG0133_RS0108345 and SAG0133_RS0102795 | -
1-tetradecanoyl-sn-glycerol 3-phosphate O-acyltransferase (n-C12:0) | 1-acyl-sn-glycerol 3-phosphate(2-) + Dodecanoyl-ACP (n-C12:0ACP) -> acyl carrier protein + 1,2-didodecanoyl-sn-glycerol 3-phosphate | cytosol | 2.3.1.51 | SAG0133_RS0102070 | -
CDP-diacylglycerol synthetase (n-C12:0) | CTP + H+ + 1,2-didodecanoyl-sn-glycerol 3-phosphate -> CDP-1,2-didodecanoylglycerol + Diphosphate | cytosol | 2.7.7.41 | SAG0133_RS0101560 | -
Phosphatidylglycerol synthase (n-C12:0) | CDP-1,2-didodecanoylglycerol + Glycerol 3-phosphate -> CMP + H+ + Phosphatidylglycerophosphate (didodecanoyl, n-C12:0) | cytosol | 2.7.8.5 | SAG0133_RS0105555 | -
phosphatidylglycerol phosphate phosphatase (n-C14:0) | H2O + Phosphatidylglycerophosphate (didodecanoyl, n-C12:0) -> Phosphatidylglycerol (didodecanoyl, n-C12:0) + phosphate | cytosol | 3.1.3.27 | SAG0133_RS0100865 | -
glycerol-3-phosphate acyltransferase (C14:0) | Glycerol 3-phosphate + Myristoyl-ACP (n-C14:0ACP) -> 1-tetradecanoyl-sn-glycerol 3-phosphate + acyl carrier protein | cytosol | 2.3.1.15 | SAG0133_RS0102795 and SAG0133_RS0108345 | -
1-tetradecanoyl-sn-glycerol 3-phosphate O-acyltransferase (n-C14:0) | 1-tetradecanoyl-sn-glycerol 3-phosphate + Myristoyl-ACP (n-C14:0ACP) -> acyl carrier protein + 1,2-ditetradecanoyl-sn-glycerol 3-phosphate | cytosol | 2.3.1.51 | SAG0133_RS0102070 | -
glycerol-3-phosphate acyltransferase (C14:1) | Glycerol 3-phosphate + cis-tetradec-7-enoyl-[acyl-carrier protein] (n-C14:1) -> 1-tetradec-7-enoyl-sn-glycerol 3-phosphate + acyl carrier protein | cytosol | 2.3.1.15 | SAG0133_RS0108345 and SAG0133_RS0102795 | -
1-tetradec-7-enoyl-sn-glycerol 3-phosphate O-acyltransferase (n-C14:1) | 1-tetradec-7-enoyl-sn-glycerol 3-phosphate + cis-tetradec-7-enoyl-[acyl-carrier protein] (n-C14:1) -> acyl carrier protein + 1,2-ditetradec-7-enoyl-sn-glycerol 3-phosphate | cytosol | 2.3.1.51 | SAG0133_RS0102070 | -
CDP-diacylglycerol synthetase (n-C14:1) | CTP + H+ + 1,2-ditetradec-7-enoyl-sn-glycerol 3-phosphate -> CDP-1,2-ditetradec-7-enoylglycerol + Diphosphate | cytosol | 2.7.7.41 | SAG0133_RS0101560 | -
Phosphatidylglycerol synthase (n-C14:1) | CDP-1,2-ditetradec-7-enoylglycerol + Glycerol 3-phosphate -> CMP + H+ + Phosphatidylglycerophosphate (ditetradec-7-enoyl, n-C14:1) | cytosol | 2.7.8.5 | SAG0133_RS0105555 | -
phosphatidylglycerol phosphate phosphatase (n-C14:1) | H2O + Phosphatidylglycerophosphate (ditetradec-7-enoyl, n-C14:1) -> Phosphatidylglycerol (ditetradec-7-enoyl, n-C14:1) + phosphate | cytosol | 3.1.3.27 | SAG0133_RS0100865 | -
glycerol-3-phosphate acyltransferase (C16:0) | Glycerol 3-phosphate + Palmitoyl-ACP (n-C16:0ACP) -> 1-hexadecanoyl-sn-glycerol 3-phosphate + acyl carrier protein | cytosol | 2.3.1.15 | SAG0133_RS0108345 and SAG0133_RS0102795 | -
palmitoyl-1-acylglycerol-3-phosphate O-acyltransferase | 1-hexadecanoyl-sn-glycerol 3-phosphate + Palmitoyl-CoA (n-C16:0CoA) -> CoA + 1,2-dihexadecanoyl-sn-glycerol 3-phosphate | cytosol | 2.3.1.51 | SAG0133_RS0102070 | -
CDP-diacylglycerol synthetase (n-C16:0) | CTP + H+ + 1,2-dihexadecanoyl-sn-glycerol 3-phosphate -> CDP-1,2-dihexadecanoylglycerol + Diphosphate | cytosol | 2.7.7.41 | SAG0133_RS0101560 | -
Phosphatidylglycerol synthase (n-C16:0) | CDP-1,2-dihexadecanoylglycerol + Glycerol 3-phosphate -> CMP + H+ + Phosphatidylglycerophosphate (dihexadecanoyl, n-C16:0) | cytosol | 2.7.8.5 | SAG0133_RS0105555 | -
phosphatidylglycerol phosphate phosphatase (n-C16:0) | H2O + Phosphatidylglycerophosphate (dihexadecanoyl, n-C16:0) -> Phosphatidylglycerol (dihexadecanoyl, n-C16:0) + phosphate | cytosol | 3.1.3.27 | SAG0133_RS0100865 | -
1-hexadecanoyl-sn-glycerol 3-phosphate O-acyltransferase (n-C16:0) | 1-hexadecanoyl-sn-glycerol 3-phosphate + Palmitoyl-ACP (n-C16:0ACP) -> acyl carrier protein + 1,2-dihexadecanoyl-sn-glycerol 3-phosphate | cytosol | 2.3.1.51 | SAG0133_RS0102070 | -
glycerol-3-phosphate acyltransferase (C16:1) | Glycerol 3-phosphate + cis-hexadec-9-enoyl-[acyl-carrier protein] (n-C16:1) -> 1-hexadec-9-enoyl-sn-glycerol 3-phosphate + acyl carrier protein | cytosol | 2.3.1.15 | SAG0133_RS0108345 and SAG0133_RS0102795 | -
1-hexadec-7-enoyl-sn-glycerol 3-phosphate O-acyltransferase (n-C16:1) | 1-hexadec-9-enoyl-sn-glycerol 3-phosphate + cis-hexadec-9-enoyl-[acyl-carrier protein] (n-C16:1) -> acyl carrier protein + 1,2-dihexadec-9-enoyl-sn-glycerol 3-phosphate | cytosol | 2.3.1.51 | SAG0133_RS0102070 | -
CDP-diacylglycerol synthetase (n-C16:1) | CTP + H+ + 1,2-dihexadec-9-enoyl-sn-glycerol 3-phosphate -> CDP-1,2-dihexadec-9-enoylglycerol + Diphosphate | cytosol | 2.7.7.41 | SAG0133_RS0101560 | -
Phosphatidylglycerol synthase (n-C16:1) | CDP-1,2-dihexadec-9-enoylglycerol + Glycerol 3-phosphate -> CMP + H+ + Phosphatidylglycerophosphate (dihexadec-9-enoyl, n-C16:1) | cytosol | 2.7.8.5 | SAG0133_RS0105555 | -
phosphatidylglycerol phosphate phosphatase (n-C16:1) | H2O + Phosphatidylglycerophosphate (dihexadec-9-enoyl, n-C16:1) -> Phosphatidylglycerol (dihexadec-9-enoyl, n-C16:1) + phosphate | cytosol | 3.1.3.27 | SAG0133_RS0100865 | -
glycerol-3-phosphate acyltransferase (C18:0) | Glycerol 3-phosphate + Octadecanoyl-ACP (n-C18:0ACP) -> 1-octadecanoyl-sn-glycerol 3-phosphate + acyl carrier protein | cytosol | 2.3.1.15 | SAG0133_RS0108345 and SAG0133_RS0102795 | -
stearoyl-1-acylglycerol-3-phosphate O-acyltransferase | 1-octadecanoyl-sn-glycerol 3-phosphate + Stearoyl-CoA (n-C18:0CoA) -> CoA + 1,2-dioctadecanoyl-sn-glycerol 3-phosphate | cytosol | 2.3.1.51 | SAG0133_RS0102070 | -
CDP-diacylglycerol synthetase (n-C18:0) | CTP + H+ + 1,2-dioctadecanoyl-sn-glycerol 3-phosphate -> CDP-1,2-dioctadecanoylglycerol + Diphosphate | cytosol | 2.7.7.41 | SAG0133_RS0101560 | -
Phosphatidylglycerol synthase (n-C18:0) | CDP-1,2-dioctadecanoylglycerol + Glycerol 3-phosphate -> CMP + H+ + Phosphatidylglycerophosphate (dioctadecanoyl, n-C18:0) | cytosol | 2.7.8.5 | SAG0133_RS0105555 | -
phosphatidylglycerol phosphate phosphatase (n-C18:0) | H2O + Phosphatidylglycerophosphate (dioctadecanoyl, n-C18:0) -> Phosphatidylglycerol (dioctadecanoyl, n-C18:0) + phosphate | cytosol | 3.1.3.27 | SAG0133_RS0100865 | -
Phosphatidylserine syntase (n-C18:0) | CDP-1,2-dioctadecanoylglycerol + L-serine -> CMP + H+ + phosphatidylserine (dioctadecanoyl, n-C18:0) | cytosol | 2.7.8.8 | - | -
Phosphatidylserine decarboxylase (n-C18:0) | H+ + phosphatidylserine (dioctadecanoyl, n-C18:0) -> CO2 + phosphatidylethanolamine (dioctadecanoyl, n-C18:0) | cytosol | 4.1.1.65 | - | -
Phosphatidate phosphatase (n-C18:0) | H2O + 1,2-dioctadecanoyl-sn-glycerol 3-phosphate -> 1,2-Diacyl-sn-glycerol (dioctadecanoyl, n-C18:0) + phosphate | cytosol | 3.1.3.4 | - | -
diacylglycerol kinase (n-C18:0) | 1,2-Diacyl-sn-glycerol (dioctadecanoyl, n-C18:0) + ATP -> ADP + H+ + 1,2-dioctadecanoyl-sn-glycerol 3-phosphate | cytosol | 2.7.1.107 | SAG0133_RS0106995 | -
1-octadecanoyl-sn-glycerol 3-phosphate O-acyltransferase (n-C18:0) | 1-octadecanoyl-sn-glycerol 3-phosphate + Octadecanoyl-ACP (n-C18:0ACP) -> acyl carrier protein + 1,2-dioctadecanoyl-sn-glycerol 3-phosphate | cytosol | 2.3.1.51 | SAG0133_RS0102070 | -
glycerol-3-phosphate acyltransferase (C18:1) | Glycerol 3-phosphate + cis-octadec-11-enoyl-[acyl-carrier protein] (n-C18:1) -> 1-octadec-11-enoyl-sn-glycerol 3-phosphate + acyl carrier protein | cytosol | 2.3.1.15 | SAG0133_RS0102795 and SAG0133_RS0108345 | -
1-octadec-7-enoyl-sn-glycerol 3-phosphate O-acyltransferase (n-C18:1) | 1-octadec-11-enoyl-sn-glycerol 3-phosphate + cis-octadec-11-enoyl-[acyl-carrier protein] (n-C18:1) -> acyl carrier protein + 1,2-dioctadec-11-enoyl-sn-glycerol 3-phosphate | cytosol | 2.3.1.51 | SAG0133_RS0102070 | -
CDP-diacylglycerol synthetase (n-C18:1) | CTP + H+ + 1,2-dioctadec-11-enoyl-sn-glycerol 3-phosphate -> CDP-1,2-dioctadec-11-enoylglycerol + Diphosphate | cytosol | 2.7.7.41 | SAG0133_RS0101560 | -
Phosphatidylglycerol synthase (n-C18:1) | CDP-1,2-dioctadec-11-enoylglycerol + Glycerol 3-phosphate -> CMP + H+ + Phosphatidylglycerophosphate (dioctadec-11-enoyl, n-C18:1) | cytosol | 2.7.8.5 | SAG0133_RS0105555 | -
phosphatidylglycerol phosphate phosphatase (n-C18:1) | H2O + Phosphatidylglycerophosphate (dioctadec-11-enoyl, n-C18:1) -> Phosphatidylglycerol (dioctadec-11-enoyl, n-C18:1) + phosphate | cytosol | 3.1.3.27 | SAG0133_RS0100865 | -
anteisopentadecanoyl-glycerol-3-phosphate O-acyltransferase | fa4coa,Anteiso-C15:0 CoA Anteisopentadecanoyl-CoA + Glycerol 3-phosphate + H+ -> 1-anteisopentadecanoyl-sn-glycerol 3-phosphate (12-methyl-tetradecanoyl, anteiso-C15) + CoA | cytosol | 2.3.1.15 | SAG0133_RS0102795 and SAG0133_RS0108345 | -
anteisopentadecanoyl-1-acylglycerol-3-phosphate O-acyltransferase | 1-anteisopentadecanoyl-sn-glycerol 3-phosphate (12-methyl-tetradecanoyl, anteiso-C15) + fa4coa,Anteiso-C15:0 CoA Anteisopentadecanoyl-CoA -> CoA + H+ + 1,2-dianteisopentadecanoyl-sn-glycerol 3-phosphate (12-methyl-tetradecanoyl, anteiso-C15) | cytosol | 2.3.1.51 | SAG0133_RS0102070 | -
anteisopentadecanoyl-phosphatidate cytidylyltransferase | CTP + H+ + 1,2-dianteisopentadecanoyl-sn-glycerol 3-phosphate (12-methyl-tetradecanoyl, anteiso-C15) -> CDP-1,2-dianteisopentadecanoylglycerol (12-methyl-tetradecanoyl, anteiso-C15) + Diphosphate | cytosol | 2.7.7.41 | SAG0133_RS0101560 | -
anteisopentadecanoyl-CDPdiacylglycerolsn-glycerol-3-phosphate 3-phosphatidyltransferase | CDP-1,2-dianteisopentadecanoylglycerol (12-methyl-tetradecanoyl, anteiso-C15) + Glycerol 3-phosphate -> CMP + H+ + Phosphatidylglycerophosphate (12-methyl-tetradecanoyl, anteiso-C15) | cytosol | 2.7.8.5 | SAG0133_RS0105555 | -
anteisopentadecanoyl-Phosphatidylglycerophosphate phosphohydrolase | H2O + Phosphatidylglycerophosphate (12-methyl-tetradecanoyl, anteiso-C15) -> Phosphatidylglycerol (12-methyl-tetradecanoyl, anteiso-C15) + phosphate | cytosol | 3.1.3.27 | SAG0133_RS0100865 | -
anteisoheptadecanoyl-glycerol-3-phosphate O-acyltransferase | fa12coa,Anteiso-C17:0 CoA Anteisoheptadecanoyl-CoA + Glycerol 3-phosphate -> 1-anteisoheptadecanoyl-sn-glycerol 3-phosphate (14-methyl-hexadecanoyl, anteiso-C17) + CoA | cytosol | 2.3.1.15 | SAG0133_RS0102795 and SAG0133_RS0108345 | -
anteisoheptadecanoyl-1-acylglycerol-3-phosphate O-acyltransferase | 1-anteisoheptadecanoyl-sn-glycerol 3-phosphate (14-methyl-hexadecanoyl, anteiso-C17) + fa12coa,Anteiso-C17:0 CoA Anteisoheptadecanoyl-CoA -> CoA + 1,2-dianteisoheptadecanoyl-sn-glycerol 3-phosphate (14-methyl-hexadecanoyl, anteiso-C17) | cytosol | 2.3.1.51 | SAG0133_RS0102070 | -
anteisoheptadecanoyl-phosphatidate cytidylyltransferase | CTP + H+ + 1,2-dianteisoheptadecanoyl-sn-glycerol 3-phosphate (14-methyl-hexadecanoyl, anteiso-C17) -> CDP-1,2-dianteisoheptadecanoylglycerol (14-methyl-hexadecanoyl, anteiso-C17) + Diphosphate | cytosol | 2.7.7.41 | SAG0133_RS0101560 | -
anteisoheptadecanoyl-CDPdiacylglycerolsn-glycerol-3-phosphate 3-phosphatidyltransferase | CDP-1,2-dianteisoheptadecanoylglycerol (14-methyl-hexadecanoyl, anteiso-C17) + Glycerol 3-phosphate -> CMP + H+ + Phosphatidylglycerophosphate (14-methyl-hexadecanoyl, anteiso-C17) | cytosol | 2.7.8.5 | SAG0133_RS0105555 | -
anteisoheptadecanoyl-Phosphatidylglycerophosphate phosphohydrolase | H2O + Phosphatidylglycerophosphate (14-methyl-hexadecanoyl, anteiso-C17) -> Phosphatidylglycerol (14-methyl-hexadecanoyl, anteiso-C17) + phosphate | cytosol | 3.1.3.27 | SAG0133_RS0100865 | -
anteisoheptadecanoyl-CDPdiacylglycerol-serine O-phosphatidyltransferase | CDP-1,2-dianteisoheptadecanoylglycerol (14-methyl-hexadecanoyl, anteiso-C17) + L-serine -> CMP + H+ + Phosphatidylserine (14-methyl-hexadecanoyl, anteiso-C17) | cytosol | 2.7.8.8 | - | -
anteisoheptadecanoyl-phosphatidylserine decarboxylase | H+ + Phosphatidylserine (14-methyl-hexadecanoyl, anteiso-C17) -> CO2 + Phosphatidylethanolamine (14-methyl-hexadecanoyl, anteiso-C17) | cytosol | 4.1.1.65 | - | -
anteisoheptadecanoyl-phosphatidic acid phosphatase | H2O + 1,2-dianteisoheptadecanoyl-sn-glycerol 3-phosphate (14-methyl-hexadecanoyl, anteiso-C17) -> 1,2-Dianteisoheptadecanoyl-sn-glycerol + phosphate | cytosol | 3.1.3.4 | - | -
anteisoheptadecanoyl-UDP-glucosyltransferase (monoglucosyl) | 1,2-Dianteisoheptadecanoyl-sn-glycerol + UDPglucose <-> H+ + Monoglucosyl-1,2 dianteisoheptadecanoylglycerol + UDP | cytosol | - | - | -
anteisoheptadecanoyl-UDP-glucosyltransferase (diglucosyl) | Monoglucosyl-1,2 dianteisoheptadecanoylglycerol + UDPglucose <-> Diglucosyl-1,2 dianteisoheptadecanoylglycerol + H+ + UDP | cytosol | - | - | -
anteisoheptadecanoyl-Diacylglycerol kinase | 1,2-Dianteisoheptadecanoyl-sn-glycerol + ATP -> ADP + H+ + 1,2-dianteisoheptadecanoyl-sn-glycerol 3-phosphate (14-methyl-hexadecanoyl, anteiso-C17) | cytosol | 2.7.1.107 | SAG0133_RS0106995 | -
isotetradecanoyl-glycerol-3-phosphate O-acyltransferase | Glycerol 3-phosphate + H+ + fa1coa,Iso-C14:0 CoA Isotetradecanoyl-CoA -> 1-isotetradecanoyl-sn-glycerol 3-phosphate (12-methyl-tridecanoyl, iso-C14) + CoA | cytosol | 2.3.1.15 | SAG0133_RS0108345 and SAG0133_RS0102795 | -
isotetradecanoyl-1-acylglycerol-3-phosphate O-acyltransferase | 1-isotetradecanoyl-sn-glycerol 3-phosphate (12-methyl-tridecanoyl, iso-C14) + fa1coa,Iso-C14:0 CoA Isotetradecanoyl-CoA -> CoA + H+ + 1,2-diisotetradecanoyl-sn-glycerol 3-phosphate (12-methyl-tridecanoyl, iso-C14) | cytosol | 2.3.1.51 | SAG0133_RS0102070 | -
isotetradecanoyl-phosphatidate cytidylyltransferase | CTP + H+ + 1,2-diisotetradecanoyl-sn-glycerol 3-phosphate (12-methyl-tridecanoyl, iso-C14) -> CDP-1,2-diisotetradecanoylglycerol (12-methyl-tridecanoyl, iso-C14) + Diphosphate | cytosol | 2.7.7.41 | SAG0133_RS0101560 | -
isotetradecanoyl-CDPdiacylglycerolsn-glycerol-3-phosphate 3-phosphatidyltransferase | CDP-1,2-diisotetradecanoylglycerol (12-methyl-tridecanoyl, iso-C14) + Glycerol 3-phosphate -> CMP + H+ + Phosphatidylglycerophosphate (12-methyltridecanoyl, iso-C14) | cytosol | 2.7.8.5 | SAG0133_RS0105555 | -
isotetradecanoyl-Phosphatidylglycerophosphate phosphohydrolase | H2O + Phosphatidylglycerophosphate (12-methyltridecanoyl, iso-C14) -> Phosphatidylglycerol (12-methyltridecanoyl, iso-C14) + phosphate | cytosol | 3.1.3.27 | SAG0133_RS0100865 | -
isopentadecanoyl-glycerol-3-phosphate O-acyltransferase | Glycerol 3-phosphate + H+ + fa3coa,Iso-C15:0 CoA Isopentadecanoyl-CoA -> 1-isopentadecanoyl-sn-glycerol 3-phosphate (13-methyl-tetradecanoyl, iso-C15) + CoA | cytosol | 2.3.1.15 | SAG0133_RS0108345 and SAG0133_RS0102795 | -
isopentadecanoyl-1-acylglycerol-3-phosphate O-acyltransferase | 1-isopentadecanoyl-sn-glycerol 3-phosphate (13-methyl-tetradecanoyl, iso-C15) + fa3coa,Iso-C15:0 CoA Isopentadecanoyl-CoA -> CoA + H+ + 1,2-diisopentadecanoyl-sn-glycerol 3-phosphate (13-methyl-tetradecanoyl, iso-C15) | cytosol | 2.3.1.51 | SAG0133_RS0102070 | -
isopentadecanoyl-phosphatidate cytidylyltransferase | CTP + H+ + 1,2-diisopentadecanoyl-sn-glycerol 3-phosphate (13-methyl-tetradecanoyl, iso-C15) -> CDP-1,2-diisopentadecanoylglycerol (13-methyl-tetradecanoyl, iso-C15) + Diphosphate | cytosol | 2.7.7.41 | SAG0133_RS0101560 | -
isopentadecanoyl-CDPdiacylglycerolsn-glycerol-3-phosphate 3-phosphatidyltransferase | CDP-1,2-diisopentadecanoylglycerol (13-methyl-tetradecanoyl, iso-C15) + Glycerol 3-phosphate -> CMP + H+ + Phosphatidylglycerophosphate (13-methyltetradecanoyl, iso-C15) | cytosol | 2.7.8.5 | SAG0133_RS0105555 | -
isopentadecanoyl-Phosphatidylglycerophosphate phosphohydrolase | H2O + Phosphatidylglycerophosphate (13-methyltetradecanoyl, iso-C15) -> Phosphatidylglycerol (13-methyltetradecanoyl, iso-C15) + phosphate | cytosol | 3.1.3.27 | SAG0133_RS0100865 | -
isohexadecanoyl-glycerol-3-phosphate O-acyltransferase | Glycerol 3-phosphate + H+ + fa6coa,Iso-C16:0 CoA Isohexadecanoyl-CoA -> 1-isohexadecanoyl-sn-glycerol 3-phosphate (14-methyl-pentadecanoyl, iso-C16) + CoA | cytosol | 2.3.1.15 | SAG0133_RS0102795 and SAG0133_RS0108345 | -
isohexadecanoyl-1-acylglycerol-3-phosphate O-acyltransferase | 1-isohexadecanoyl-sn-glycerol 3-phosphate (14-methyl-pentadecanoyl, iso-C16) + fa6coa,Iso-C16:0 CoA Isohexadecanoyl-CoA -> CoA + H+ + 1,2-diisohexadecanoyl-sn-glycerol 3-phosphate (14-methyl-pentadecanoyl, iso-C16) | cytosol | 2.3.1.51 | SAG0133_RS0102070 | -
isohexadecanoyl-phosphatidate cytidylyltransferase | CTP + H+ + 1,2-diisohexadecanoyl-sn-glycerol 3-phosphate (14-methyl-pentadecanoyl, iso-C16) -> CDP-1,2-diisohexadecanoylglycerol (14-methyl-pentadecanoyl, iso-C16) + Diphosphate | cytosol | 2.7.7.41 | SAG0133_RS0101560 | -
isohexadecanoyl-CDPdiacylglycerolsn-glycerol-3-phosphate 3-phosphatidyltransferase | CDP-1,2-diisohexadecanoylglycerol (14-methyl-pentadecanoyl, iso-C16) + Glycerol 3-phosphate -> CMP + H+ + Phosphatidylglycerophosphate (14-methylpentadecanoyl, iso-C16) | cytosol | 2.7.8.5 | SAG0133_RS0105555 | -
isohexadecanoyl-Phosphatidylglycerophosphate phosphohydrolase | H2O + Phosphatidylglycerophosphate (14-methylpentadecanoyl, iso-C16) -> Phosphatidylglycerol (14-methylpentadecanoyl, iso-C16) + phosphate | cytosol | 3.1.3.27 | SAG0133_RS0100865 | -
isoheptadecanoyl-glycerol-3-phosphate O-acyltransferase | Glycerol 3-phosphate + fa11coa, Iso-C17:0 CoA Isoheptadecanoyl-CoA -> 1-isoheptadecanoyl-sn-glycerol 3-phosphate (15-methyl-hexadecanoyl, iso-C17) + CoA | cytosol | 2.3.1.15 | SAG0133_RS0102795 and SAG0133_RS0108345 | -
isoheptadecanoyl-1-acylglycerol-3-phosphate O-acyltransferase | 1-isoheptadecanoyl-sn-glycerol 3-phosphate (15-methyl-hexadecanoyl, iso-C17) + fa11coa, Iso-C17:0 CoA Isoheptadecanoyl-CoA -> CoA + 1,2-diisoheptadecanoyl-sn-glycerol 3-phosphate (15-methyl-hexadecanoyl, iso-C17) | cytosol | 2.3.1.51 | SAG0133_RS0102070 | -
isoheptadecanoyl-phosphatidate cytidylyltransferase | CTP + H+ + 1,2-diisoheptadecanoyl-sn-glycerol 3-phosphate (15-methyl-hexadecanoyl, iso-C17) -> CDP-1,2-diisoheptadecanoylglycerol (15-methyl-hexadecanoyl, iso-C17) + Diphosphate | cytosol | 2.7.7.41 | SAG0133_RS0101560 | -
isoheptadecanoyl-CDPdiacylglycerolsn-glycerol-3-phosphate 3-phosphatidyltransferase | CDP-1,2-diisoheptadecanoylglycerol (15-methyl-hexadecanoyl, iso-C17) + Glycerol 3-phosphate -> CMP + H+ + Phosphatidylglycerophosphate (15-methyl-hexadecanoyl, iso-C17) | cytosol | 2.7.8.5 | SAG0133_RS0105555 | -
isoheptadecanoyl-Phosphatidylglycerophosphate phosphohydrolase | H2O + Phosphatidylglycerophosphate (15-methyl-hexadecanoyl, iso-C17) -> Phosphatidylglycerol (15-methyl-hexadecanoyl, iso-C17) + phosphate | cytosol | 3.1.3.27 | SAG0133_RS0100865 | -
isoheptadecanoyl-CDPdiacylglycerol-serine O-phosphatidyltransferase | CDP-1,2-diisoheptadecanoylglycerol (15-methyl-hexadecanoyl, iso-C17) + L-serine -> CMP + H+ + Phosphatidylserine (15-methyl-hexadecanoyl, iso-C17) | cytosol | 2.7.8.8 | - | -
isoheptadecanoyl-phosphatidylserine decarboxylase | H+ + Phosphatidylserine (15-methyl-hexadecanoyl, iso-C17) -> CO2 + Phosphatidylethanolamine (15-methyl-hexadecanoyl, iso-C17) | cytosol | 4.1.1.65 | - | -
isoheptadecanoyl-phosphatidic acid phosphatase | H2O + 1,2-diisoheptadecanoyl-sn-glycerol 3-phosphate (15-methyl-hexadecanoyl, iso-C17) -> 1,2-Diisoheptadecanoyl-sn-glycerol + phosphate | cytosol | 3.1.3.4 | - | -
isoheptadecanoyl-Diacylglycerol kinase | 1,2-Diisoheptadecanoyl-sn-glycerol + ATP -> ADP + H+ + 1,2-diisoheptadecanoyl-sn-glycerol 3-phosphate (15-methyl-hexadecanoyl, iso-C17) | cytosol | 2.7.1.107 | SAG0133_RS0106995 | -
glycerol-3-phosphate cytidylyltransferase | CTP + Glycerol 3-phosphate + H+ -> CDPglycerol + Diphosphate | cytosol | 2.7.7.39 | - | -
Glycerol-3-Phosphate Dehydrogenase (NAD) | Glycerol 3-phosphate + NAD+ <-> Dihydroxyacetone phosphate + H+ + NADH | cytosol | 1.1.1.94 | SAG0133_RS0106250 | -
glycerol-3-phosphate dehydrogenase (NADP) | Glycerol 3-phosphate + NADP+ -> Dihydroxyacetone phosphate + H+ + NADPH | cytosol | 1.1.1.94 | SAG0133_RS0106250 | -
apolipoprotein N acyl transferase | Acetyl-CoA + H2O + 2,3,4,5-Tetrahydrodipicolinate <-> N Acetyl L 2 amino 6 oxopimelate + CoA | cytosol | 2.3.1.- | 1154857.3.1711.peg | -
diacylglycerol kinase (n-C12:0) | 1,2-Diacyl-sn-glycerol (didodecanoyl, n-C12:0) + ATP -> ADP + H+ + 1,2-didodecanoyl-sn-glycerol 3-phosphate | cytosol | 2.7.1.107 | SAG0133_RS0106995 | -
diacylglycerol kinase (n-C14:0) | 1,2-Diacyl-sn-glycerol (ditetradecanoyl, n-C14:0) + ATP -> ADP + H+ + 1,2-ditetradecanoyl-sn-glycerol 3-phosphate | cytosol | 2.7.1.107 | SAG0133_RS0106995 | -
diacylglycerol kinase (n-C14:1) | 1,2-Diacyl-sn-glycerol (ditetradec-7-enoyl, n-C14:1) + ATP -> ADP + H+ + 1,2-ditetradec-7-enoyl-sn-glycerol 3-phosphate | cytosol | 2.7.1.107 | SAG0133_RS0106995 | -
diacylglycerol kinase (n-C16:0) | 1,2-Diacyl-sn-glycerol (dihexadecanoyl, n-C16:0) + ATP -> ADP + H+ + 1,2-dihexadecanoyl-sn-glycerol 3-phosphate | cytosol | 2.7.1.107 | SAG0133_RS0106995 | -
diacylglycerol kinase (n-C16:1) | 1,2-Diacyl-sn-glycerol (dihexadec-9-enoyl, n-C16:1) + ATP -> ADP + H+ + 1,2-dihexadec-9-enoyl-sn-glycerol 3-phosphate | cytosol | 2.7.1.107 | SAG0133_RS0106995 | -
diacylglycerol kinase (n-C18:1) | 1,2-Diacyl-sn-glycerol (dioctadec-11-enoyl, n-C18:1) + ATP -> ADP + H+ + 1,2-dioctadec-11-enoyl-sn-glycerol 3-phosphate | cytosol | 2.7.1.107 | SAG0133_RS0106995 | -
Glycerophosphodiester Phosphodiesterase (Glycerophosphocholine) | sn-Glycero-3-phosphocholine + H2O -> Choline + Glycerol 3-phosphate + H+ | cytosol | 3.1.4.2, 3.1.4.46 | SAG0133_RS0107455 | -
Glycerophosphodiester phosphodiesterase (Glycerophosphoethanolamine) | sn-Glycero-3-phosphoethanolamine + H2O -> Ethanolamine + Glycerol 3-phosphate + H+ | cytosol | 3.1.4.46 | SAG0133_RS0107455 | -
Glycerophosphodiester phosphodiesterase (Glycerophosphoglycerol) | Glycerophosphoglycerol + H2O -> Glycerol 3-phosphate + Glycerol + H+ | cytosol | 3.1.4.46 | SAG0133_RS0107455 | -
anteisopentadecanoyl-Diacylglycerol kinase | 1,2-Dianteisopentadecanoyl-sn-glycerol + ATP -> ADP + H+ + 1,2-dianteisopentadecanoyl-sn-glycerol 3-phosphate (12-methyl-tetradecanoyl, anteiso-C15) | cytosol | 2.7.1.107 | SAG0133_RS0106995 | -
isohexadecanoyl-Diacylglycerol kinase | 1,2-Diisohexadecanoyl-sn-glycerol + ATP -> ADP + H+ + 1,2-diisohexadecanoyl-sn-glycerol 3-phosphate (14-methyl-pentadecanoyl, iso-C16) | cytosol | 2.7.1.107 | SAG0133_RS0106995 | -
isopentadecanoyl-Diacylglycerol kinase | 1,2-Diisopentadecanoyl-sn-glycerol + ATP -> ADP + H+ + 1,2-diisopentadecanoyl-sn-glycerol 3-phosphate (13-methyl-tetradecanoyl, iso-C15) | cytosol | 2.7.1.107 | SAG0133_RS0106995 | -
isotetradecanoyl-Diacylglycerol kinase | 1,2-Diisotetradecanoyl-sn-glycerol + ATP -> ADP + H+ + 1,2-diisotetradecanoyl-sn-glycerol 3-phosphate (12-methyl-tridecanoyl, iso-C14) | cytosol | 2.7.1.107 | SAG0133_RS0106995 | -

Subsystem: Glycerophospholipid metabolism